Path2Models BMID000000140313: Pantothenate and CoA biosynthesis
Organism: Streptomyces bingchenggensis (strain BCW-1)
24 reactions and 53 genes.
The model assigns no subsystems; reactions are grouped by the KEGG pathway of their KEGG reaction, so a group may be only a fragment of its pathway. Arrows are two-way because the pipeline did not curate directions.

- H(+) + 2 pyruvate <-> CO(2) + 2-acetyllactate in the intracellular. pyruvate:pyruvate acetaldehydetransferase (decarboxylating) (EC 2.2.1.6, 4.1.3.18), encoded by SBI_00397 or SBI_02714 or SBI_03556 or SBI_03557 or MetaCyc_GHKA_398_MONOMER or MetaCyc_GHKA_3578_MONOMER or MetaCyc_GHKA_3579_MONOMER. KEGG R00006, R00226.
- H(+) + 2-acetyllactate + NADPH <-> NADP(+) + 2,3-dihydroxy-3-methylbutanoate in the intracellular. 2,3-Dihydroxy-3-methylbutanoate:NADP+ oxidoreductase (isomerizing) (EC 1.1.1.86), encoded by SBI_03555 or MetaCyc_GHKA_3577_MONOMER. KEGG R03051, R04439.
- 2,3-dihydroxy-3-methylbutanoate <-> H2O + 3-methyl-2-oxobutanoate in the intracellular. 2,3-Dihydroxy-3-methylbutanoate hydro-lyase (EC 4.2.1.9), encoded by SBI_00453 or SBI_01872 or SBI_05988 or SBI_08106 or MetaCyc_GHKA_454_MONOMER or MetaCyc_GHKA_1873_MONOMER or MetaCyc_GHKA_6042_MONOMER or MetaCyc_GHKA_8184_MONOMER. KEGG R01209, R04441.
- 3-methyl-2-oxobutanoate + L-glutamate <-> L-valine zwitterion + 2-oxoglutarate in the intracellular. L-Valine:2-oxoglutarate aminotransferase (EC 2.6.1.42, 2.6.1.6), encoded by SBI_02425 or SBI_03530 or SBI_00903 or SBI_04238 or SBI_05732 or MetaCyc_GHKA_1814_MONOMER or MetaCyc_GHKA_3552_MONOMER. KEGG R01214.
- (6R)-5,10-methylenetetrahydrofolate + H2O + 3-methyl-2-oxobutanoate <-> (6S)-5,6,7,8-tetrahydrofolate + 2-dehydropantoate in the intracellular. 5,10-Methylenetetrahydrofolate:3-methyl-2-oxobutanoate hydroxymethyltransferase (EC 2.1.2.11), encoded by SBI_07697 or MetaCyc_GHKA_7775_MONOMER. KEGG R01226.
- H(+) + NADPH + 2-dehydropantoate <-> NADP(+) + (R)-pantoate in the intracellular. (R)-Pantoate:NADP+ 2-oxidoreductase (EC 1.1.1.169), encoded by SBI_06014 or SBI_08725 or MetaCyc_GHKA_6071_MONOMER or MetaCyc_GHKA_8807_MONOMER. KEGG R02472.
- H(+) + uracil + NADPH <-> NADP(+) + 5,6-dihydrouracil in the intracellular. 5,6-Dihydrouracil:NADP+ oxidoreductase (EC 1.3.1.1, 1.3.1.2), no gene assigned. KEGG R00978.
- H2O + 5,6-dihydrouracil <-> H(+) + N-carbamoyl-beta-alaninate in the intracellular. 5,6-Dihydrouracil amidohydrolase (EC 3.5.2.2), encoded by SBI_02885 or MetaCyc_GHKA_1070_MONOMER. KEGG R02269.
- 2 H(+) + H2O + N-carbamoyl-beta-alaninate <-> CO(2) + beta-alanine zwitterion + NH4(+) in the intracellular. N-Carbamoyl-beta-alanine amidohydrolase (EC 3.5.1.6), no gene assigned. KEGG R00905.
- H(+) + diphosphate(3-) + AMP + (R)-pantothenate <-> beta-alanine zwitterion + ATP + (R)-pantoate in the intracellular. (R)-Pantoate:beta-alanine ligase (AMP-forming) (EC 6.3.2.1), encoded by SBI_05943 or MetaCyc_GHKA_5997_MONOMER. KEGG R02473.
- H(+) + L-aspartate(1-) <-> CO(2) + beta-alanine zwitterion in the intracellular. L-aspartate 1-carboxy-lyase (beta-alanine-forming) (EC 4.1.1.11, 4.1.1.15), encoded by SBI_05911. KEGG R00489.
- H2O + (R)-pantothenate <-> beta-alanine zwitterion + (R)-pantoate in the intracellular. Pantothenate amidohydrolase (EC 3.5.1.22), encoded by SBI_05943. KEGG R02474.
- H(+) + diphosphate(3-) + AMP + (R)-4'-phosphopantothenate <-> beta-alanine zwitterion + (R)-4-phosphonatopantoate + ATP in the intracellular. (R)-4-phosphopantoate:beta-alanine ligase (AMP-forming) (EC 6.3.2.36), encoded by MetaCyc_GHKA_2359_MONOMER. KEGG R09379.
- H(+) + N-[(R)-4-phosphonatopantothenoyl]-L-cysteinate <-> CO(2) + D-pantetheine 4'-phosphate in the intracellular. N-[(R)-4'-Phosphopantothenoyl]-L-cysteine carboxy-lyase (EC 4.1.1.36), encoded by SBI_02355 or MetaCyc_GHKA_2359_MONOMER. KEGG R03269.
- H(+) + D-pantetheine 4'-phosphate + ADP <-> pantetheine + ATP in the intracellular. ATP:pantothenate 4'-phosphotransferase (EC 2.7.1.33, 2.7.1.34), encoded by SBI_05946 or SBI_06229. KEGG R02971.
- H(+) + ATP + D-pantetheine 4'-phosphate <-> diphosphate(3-) + 3'-dephospho-CoA(2-) in the intracellular. ATP:pantetheine-4'-phosphate adenylyltransferase (EC 2.7.7.3), encoded by SBI_03494 or MetaCyc_GHKA_3511_MONOMER. KEGG R03035.
- H(+) + CoA + ADP <-> ATP + 3'-dephospho-CoA(2-) in the intracellular. ATP:dephospho-CoA 3'-phosphotransferase (EC 2.7.1.24), encoded by SBI_07991 or MetaCyc_GHKA_8070_MONOMER. KEGG R00130.
- H2O + 3'-dephospho-CoA(2-) <-> 2 H(+) + AMP + D-pantetheine 4'-phosphate in the intracellular. Dephospho-CoA nucleotidohydrolase (EC 3.6.1.9), encoded by SBI_03494. KEGG R03036.
- H2O + holo-[acyl-carrier protein] <-> apo-[acyl-carrier protein] + D-pantetheine 4'-phosphate in the intracellular. [Acyl-carrier-protein] 4'-pantetheine-phosphohydrolase (EC 3.1.4.14), no gene assigned. KEGG R01623.
- CoA + apo-[acyl-carrier protein] <-> adenosine 3',5'-bisphosphate + holo-[acyl-carrier protein] in the intracellular. CoA:apo-[acyl-carrier-protein] pantetheinephosphotransferase (EC 2.7.8.-, 2.7.8.7), encoded by SBI_02604 or SBI_06232 or SBI_02787 or SBI_06763 or SBI_06837 or MetaCyc_GHKA_2616_MONOMER or MetaCyc_GHKA_6293_MONOMER or MetaCyc_GHKA_6904_MONOMER. KEGG R01625.
- H(+) + diphosphate(3-) + AMP + N-[(R)-4-phosphonatopantothenoyl]-L-cysteinate <-> ATP + (R)-4'-phosphopantothenate + L-cysteine zwitterion in the intracellular. (R)-4'-Phosphopantothenate:L-cysteine ligase (EC 6.3.2.5), encoded by SBI_02355. KEGG R04230.
- (R)-4'-phosphopantothenate + L-cysteine zwitterion + CTP(3-) <-> H(+) + diphosphate(3-) + CMP + N-[(R)-4-phosphonatopantothenoyl]-L-cysteinate in the intracellular. (R)-4'-Phosphopantothenate:L-cysteine ligase (EC 6.3.2.5), encoded by SBI_02355 or MetaCyc_GHKA_2359_MONOMER. KEGG R04231.
- H(+) + N-[(R)-4-phosphonatopantothenoyl]-L-cysteinate + ADP <-> ATP + N-[(R)-pantothenoyl]-L-cysteinate in the intracellular. ATP:pantothenate 4'-phosphotransferase (EC 2.7.1.33), encoded by SBI_05946 or SBI_06229. KEGG R04391.
- H(+) + (R)-4'-phosphopantothenate + ADP <-> ATP + (R)-pantothenate in the intracellular. ATP:pantothenate 4'-phosphotransferase (EC 2.7.1.33), encoded by SBI_05946 or SBI_06229 or MetaCyc_GHKA_6000_MONOMER or MetaCyc_GHKA_6290_MONOMER. KEGG R03018.